SRR9206004.asm1 (Gibbons-Lab/2021_microbiome_course_data): Transport, Outer Membrane
Organism: an organism or community that the file does not name
25 reactions and 11 genes.
The model file names no subsystems; reactions are grouped by the subsystem or pathway that their identifiers have in BiGG, VMH, KEGG or MetaCyc, so a group may be only a fragment of its pathway.

- 1,4-alpha-D-glucan [extracellular space] → 1,4-alpha-D-glucan [periplasm]. 1,4-alpha-D-glucan transport via diffusion (extracellular to periplasm) irreversible (EC 2.4.1.161), no gene assigned.
- 2,5-diketo-D-gluconate [extracellular space] ⇌ 2,5-diketo-D-gluconate [periplasm]. 2 5 diketo D gluconate transport via diffusion  extracellular to periplasm, no gene assigned.
- Ampicillin [extracellular space] ⇌ Ampicillin [periplasm]. Ampicilin transport  extracellular, no gene assigned.
- L-Carnosine [extracellular space] ⇌ L-Carnosine [periplasm]. L Carnosine transport via diffusion  extracellular to periplasm, no gene assigned.
- Chloramphenicol [periplasm] + H+ [periplasm] → Chloramphenicol [extracellular space] + H+ [cytosol]. Chloramphenicol transport via TolC system, encoded by k141_14_110 or (k141_1_486 and k141_5_233) or (k141_21_75 and k141_5_233 and k141_5_234).
- Carbon monoxide [extracellular space] ⇌ Carbon monoxide [periplasm]. Co transport via diffusion (extracellular to periplasm), spontaneous (no gene).
- Doxorubicin [periplasm] + H+ [periplasm] → Doxorubicin [extracellular space] + H+ [cytosol]. Doxorubicin transport via TolC system, encoded by k141_1_486 and k141_5_233.
- Fe(III)dicitrate [extracellular space] + H+ [periplasm] → Fe(III)dicitrate [periplasm] + H+ [cytosol]. Ferric-dicitrate transport via ton system (extracellular), encoded by k141_12_630.
- Fe-enterobactin [extracellular space] + H+ [periplasm] → Fe-enterobactin [periplasm] + H+ [cytosol]. Fe-enterobactin transport via ton system (extracellular), encoded by k141_21_445 or k141_44_88.
- Fusidic acid [periplasm] + H+ [periplasm] → Fusidic acid [extracellular space] + H+ [cytosol]. Fusidic acid transport via TolC system, encoded by k141_1_486 and k141_5_233.
- 5-Methylcytosine [extracellular space] ⇌ 5-Methylcytosine [periplasm]. Cytosine transport in via diffusion, no gene assigned.
- 1-O-methyl-Beta-D-glucuronate [extracellular space] ⇌ 1-O-methyl-Beta-D-glucuronate [periplasm]. 1-O-methyl-Beta-D-glucuronate via diffusion (extracellular), no gene assigned.
- M-Xylene [extracellular space] ⇌ M-Xylene [periplasm]. M xylene  outer membrane porin transport, no gene assigned.
- Nitrogen [extracellular space] ⇌ Nitrogen [periplasm]. Nitrogen exchange, diffusion (extra-organism to periplasm), no gene assigned.
- Pentanoate [extracellular space] ⇌ Pentanoate [periplasm]. Pentanoate transport via diffusion (extracellular to periplasm), no gene assigned.
- P-methyltoluene [extracellular space] ⇌ P-methyltoluene [periplasm]. P xylene  outer membrane porin transport, no gene assigned.
- H+ [periplasm] + Salmochelin-S4-Fe-III [extracellular space] → H+ [cytosol] + Salmochelin-S4-Fe-III [periplasm]. Salmochelin S4 Fe III transport via ton system extracellular, encoded by k141_12_798 or k141_21_445 or k141_44_83.
- H+ [periplasm] + Siroheme [extracellular space] → H+ [cytosol] + Siroheme [periplasm]. Siroheme ton dependend transport system  extracellular to periplasm, encoded by k141_47_54.
- 2 4 6 Trinitrotoluene [extracellular space] → 2 4 6 Trinitrotoluene [periplasm]. Trinitrotoluene transport via diffusion  extracellular to periplasm  irreversible, no gene assigned.
- Toluene [extracellular space] ⇌ Toluene [periplasm]. Toluene  outer membrane porin transport, no gene assigned.
- H+ [periplasm] + Tetracycline [periplasm] → H+ [cytosol] + Tetracycline [extracellular space]. Tetracycline transport via TolC system, encoded by k141_14_110 or (k141_1_486 and k141_5_233) or (k141_21_75 and k141_5_233 and k141_5_234).
- Novobiocin [extracellular space] ⇌ Novobiocin [periplasm]. Novobiocin transport via diffusion (extracellular to periplasm), spontaneous (no gene).
- H+ [periplasm] + Novobiocin [periplasm] → H+ [cytosol] + Novobiocin [extracellular space]. Novobiocin transport via TolC system, encoded by k141_1_486 and k141_5_233.
- Protoheme [periplasm] → Protoheme [extracellular space]. Protoheme transport irreversible out via diffusion (periplasm to extracellular), no gene assigned.
- H+ [periplasm] + Protoheme [extracellular space] → H+ [cytosol] + Protoheme [periplasm]. Heme ton dependend transport system  extracellular to periplasm, encoded by k141_47_54.

Genes: k141_14_110, k141_1_486, k141_5_233, k141_21_75, k141_5_234, k141_12_630, k141_21_445, k141_44_88, k141_47_54, k141_12_798, k141_44_83